Coenzyme A Biosynthesis in Shewanella halifaxensis
Subsystem of Shewanella_halifaxensis_HAW-EB4_SEED_model (yw595/SEED), a genome-scale metabolic model of Shewanella halifaxensis. It holds 9 reactions and 8 genes.

- H2O + 3-Methyl-2-oxobutanoate + 5-10-Methylenetetrahydrofolate <-> Tetrahydrofolate + 2-Dehydropantoate in the cytosol. 5,10-Methylenetetrahydrofolate:3-methyl-2-oxobutanoate (EC 2.1.2.11), encoded by peg.749.
- NADP + Pantoate <-> NADPH + H+ + 2-Dehydropantoate in the cytosol. (R)-Pantoate:NADP+ 2-oxidoreductase (EC 1.1.1.169), encoded by (peg.3171) or (peg.3909).
- ATP + beta-Alanine + Pantoate -> PPi + AMP + PAN in the cytosol. (R)-Pantoate:beta-alanine ligase (AMP-forming) (EC 6.3.2.1), encoded by peg.748.
- ATP + PAN <-> ADP + 4-phosphopantothenate in the cytosol. ATP:pantothenate 4'-phosphotransferase (EC 2.7.1.33), encoded by peg.4113.
- CTP + L-Cysteine + 4-phosphopantothenate -> PPi + CMP + (R)-4'-Phosphopantothenoyl-L-cysteine in the cytosol. phosphopantothenate-cysteine ligase (EC 6.3.2.5), encoded by peg.427.
- H+ + (R)-4'-Phosphopantothenoyl-L-cysteine -> CO2 + Phosphopantetheine in the cytosol. N-[(R)-4'-Phosphopantothenoyl]-L-cysteine carboxy-lyase (EC 4.1.1.36), encoded by peg.427.
- ATP + Phosphopantetheine <-> PPi + Dephospho-CoA in the cytosol. ATP:pantetheine-4'-phosphate adenylyltransferase (EC 2.7.7.3), encoded by peg.135.
- ATP + Dephospho-CoA -> ADP + CoA in the cytosol. ATP:dephospho-CoA 3'-phosphotransferase (EC 2.7.1.24), encoded by peg.466.
- ATP + L-Cysteine + 4-phosphopantothenate -> PPi + AMP + (R)-4'-Phosphopantothenoyl-L-cysteine in the cytosol. (R)-4'-Phosphopantothenate:L-cysteine ligase (EC 6.3.2.5), encoded by peg.427.

Genes: peg.749, peg.466, peg.427, peg.748, peg.4113, peg.135, peg.3171, peg.3909